AGORA2 Escherichia coli KTE56: Inositol phosphate metabolism
Organism: Escherichia coli KTE56
11 reactions and 10 genes.

1. 1-Phosphatidyl-1D-Myo-Inositol-3, 4-Bisphosphate 4-Phosphohydrolase, EC 3.1.3.66
   H2O + 1-phosphatidyl-1D-myo-inositol 3,4-bisphosphate(5-) => 1-phosphatidyl-1D-myo-inositol 3-phosphate(3-) + phosphate  (cytosol)
   Genes: A1SK_RS10930

2. Inositol-1, 4, 5-Trisphosphate 3-Kinase
   ATP + 1D-myo-inositol 1,4,5-trisphosphate(6-) => ADP + H+ + 1D-myo-inositol 1,3,4,5-tetrakisphosphate(8-)  (cytosol)
   Genes: WP_000570539.1 or A1SK_RS05665

3. Inositol-1, 3, 4, 5-Trisphosphate 5-Phosphatase
   H2O + 1D-myo-inositol 1,3,4,5-tetrakisphosphate(8-) => 1D-myo-inositol 1,3,4-trisphosphate(6-) + phosphate  (cytosol)
   Genes: WP_000589409.1

4. Inositol-1, 4, 5-Trisphosphate 5-Phosphatase
   H2O + 1D-myo-inositol 1,4,5-trisphosphate(6-) => (1R,2R,3R,4R,5R,6S)-2,3,5,6-tetrahydroxy-4-(phosphonatooxy)cyclohexyl phosphate + phosphate  (cytosol)
   Genes: WP_000589409.1

5. Myo-Inositol 1-Phosphatase, EC 3.1.3.25
   H2O + 1D-myo-inositol 1-phosphate(2-) => myo-inositol + phosphate  (cytosol)
   Genes: A1SK_RS19355

6. Inositol-3, 4-Bisphosphate 4-Phosphatase, EC 3.1.3.66
   H2O + 1D-myo-Inositol 3,4-bisphosphate => 1D-myo-inositol 3-phosphate(2-) + phosphate  (cytosol)
   Genes: A1SK_RS10930

7. Myo-Inositol 3-Phosphatase, EC 3.1.3.25
   H2O + 1D-myo-inositol 3-phosphate(2-) => myo-inositol + phosphate  (cytosol)
   Genes: A1SK_RS19355

8. Myo-Inositol 4-Phosphatase, EC 3.1.3.25
   H2O + 1D-myo-inositol 4-phosphate(2-) => myo-inositol + phosphate  (cytosol)
   Genes: A1SK_RS19355

9. myo-Inositol-hexakisphosphate 6-phosphohydrolase
   H2O + myo-inositol hexakisphosphate(12-) <=> myo-inositol 1,3,4,5,6-pentakisphosphate(10-) + phosphate  (cytosol)
   Genes: WP_001132955.1 or A1SK_RS10105

10. Phosphatidylinositol-3,4,5-trisphosphate 3-phosphohydrolase
   H2O + 1-phosphatidyl-1D-myo-inositol 3,4,5-trisphosphate(7-) <=> phosphatidylinositol 4,5-bisphosphate + phosphate  (cytosol)
   Genes: WP_000491499.1

11. ATP:1-phosphatidyl-1D-myo-inositol-4-phosphate 5-phosphotransferase
   ATP + 1-phosphatidyl-1D-myo-inositol 4-phosphate(3-) <=> ADP + H+ + phosphatidylinositol 4,5-bisphosphate  (cytosol)
   Genes: WP_000818618.1 or WP_000193393.1